One subsystem of akk_GCF_018847135.1 (Zhangjyfree/fast-mic-manuscript), a genome-scale metabolic model of an organism or community that the file does not name: 5 reactions and 3 genes.

- NAD + L-Threonine → H+ + NADH + L-2-Amino-acetoacetate in the cytosol. L-Threonine:NAD+ oxidoreductase (EC 1.1.1.103), encoded by NZ_CP072025_1_274.
- H2O + O2 + Tyramine → H2O2 + NH3 + 4-Hydroxyphenylacetaldehyde in the cytosol. Tyramine:oxygen oxidoreductase(deaminating)(flavin-containing) (EC 1.4.3.4), encoded by NZ_CP072025_1_1617 or NZ_CP072025_1_863.
- H2O + O2 + Aminoacetone → H2O2 + NH3 + 2-Oxopropanal in the cytosol. Aminoacetone:oxygen oxidoreductase(deaminating)(flavin-containing) (EC 1.4.3.4), encoded by NZ_CP072025_1_1617 or NZ_CP072025_1_863.
- H2O + O2 + Phenethylamine → H2O2 + NH3 + alpha-Tolualdehyde in the cytosol. Phenethylamine:oxygen oxidoreductase (deaminating) (EC 1.4.3.4), encoded by NZ_CP072025_1_1617 or NZ_CP072025_1_863.
- H2O + O2 + Dopamine → H2O2 + NH3 + Protocatechuatealdehyde in the cytosol. 4-(2-Aminoethyl)-1,2-benzenediol:oxygen oxidoreductase(deaminating)(flavin-containing) (EC 1.4.3.4), encoded by NZ_CP072025_1_1617 or NZ_CP072025_1_863.

Genes: NZ_CP072025_1_274, NZ_CP072025_1_1617, NZ_CP072025_1_863

Subsystem: L-threonine degradation III (to methylglyoxal)